One subsystem of AGORA2 Campylobacter coli 67 8, a genome-scale metabolic model of Campylobacter coli 67 8, version 2.01: 18 reactions and 2 genes.

reaction | equation | compartment | EC | gene rule | PMID
Hydrolysis of L-alanyl-L-aspartate | L-alanyl-L-aspartate + Water <-> L-alanine + L-aspartate | cytosol | 3.4.11.23 | CCO7_RS01395 or CCO7_RS05160 | -
Hydrolysis of L-alanyl-L-glutamine | L-alanyl-L-glutamine + Water <-> L-alanine + L-glutamine | cytosol | 3.4.11.23 | CCO7_RS01395 or CCO7_RS05160 | -
Hydrolysis of L-alanyl-L-glutamate | L-alanyl-L-glutamate + Water <-> L-alanine + L-glutamate | cytosol | 3.4.11.23 | CCO7_RS01395 or CCO7_RS05160 | -
Hydrolysis of L-alanylglycine | L-alanylglycine + Water <-> L-alanine + Glycine | cytosol | 3.4.11.23 | CCO7_RS01395 or CCO7_RS05160 | -
Hydrolysis of L-alanyl-L-histidine | L-alanyl-L-histidine + Water <-> L-alanine + L-histidine | cytosol | 3.4.11.23 | CCO7_RS01395 or CCO7_RS05160 | -
Hydrolysis of L-alanyl-L-leucine | L-alanyl-L-leucine + Water <-> L-alanine + L-leucine | cytosol | 3.4.11.23 | CCO7_RS01395 or CCO7_RS05160 | -
Hydrolysis of L-alanyl-L-threonine | L-alanyl-L-threonine + Water <-> L-alanine + L-threonine | cytosol | 3.4.11.23 | CCO7_RS01395 or CCO7_RS05160 | -
Hydrolysis of L-methionyl-L-alanine | Water + L-methionyl-L-alanine <-> L-alanine + L-methionine | cytosol | 3.4.11.23 | CCO7_RS01395 or CCO7_RS05160 | -
Hydrolysis of Glycyl-L-methionine | Glycyl-L-methionine + Water <-> Glycine + L-methionine | cytosol | 3.4.11.23 | CCO7_RS01395 or CCO7_RS05160 | -
Hydrolysis of Glycyl-L-asparagine | Glycyl-L-asparagine + Water <-> L-asparagine + Glycine | cytosol | 3.4.11.23 | CCO7_RS01395 or CCO7_RS05160 | -
Hydrolysis of Glycyl-L-aspartate | Glycyl-L-aspartate + Water <-> L-aspartate + Glycine | cytosol | 3.4.11.23 | CCO7_RS01395 or CCO7_RS05160 | -
Hydrolysis of Glycyl-L-glutamine | Glycyl-L-glutamine + Water <-> L-glutamine + Glycine | cytosol | 3.4.11.23 | CCO7_RS01395 or CCO7_RS05160 | -
Hydrolysis of Glycyl-L-glutamate | Glycyl-L-glutamate + Water <-> L-glutamate + Glycine | cytosol | 3.4.11.23 | CCO7_RS01395 or CCO7_RS05160 | -
Hydrolysis of Glycylleucine | Glycylleucine + Water <-> Glycine + L-leucine | cytosol | 3.4.11.2 | CCO7_RS01395 or CCO7_RS05160 | -
Hydrolysis of Glycylphenylalanine | Glycylphenylalanine + Water <-> Glycine + L-phenylalanine | cytosol | 3.4.11.2 | CCO7_RS01395 or CCO7_RS05160 | -
Hydrolysis of Prolylglycine | Glycylproline + Water <-> Glycine + L-proline | cytosol | 3.4.13.18 | CCO7_RS01395 or CCO7_RS05160 | -
Hydrolysis of Glycyl-L-tyrosine | Glycyl-L-tyrosine + Water <-> Glycine + L-tyrosine | cytosol | 3.4.11.23 | CCO7_RS01395 or CCO7_RS05160 | -
Gly-Cys aminopeptidase | Gly-Cys + Water -> L-cysteine + Glycine | cytosol | - | CCO7_RS01395 or CCO7_RS05160 | -

Subsystem: Peptide metabolism